mitoMAP (james-os/Metabolic-pipeline): Lysine degradation (saccharopine pathway)
Organism: Mus musculus
5 reactions and 6 genes.

1. SACCD3m L-Lysine + 2-Oxoglutarate + NADPH + H+ --> N6-(L-1,3-Dicarboxypropyl)-L-lysine + NADP+ + H2O, EC 1.5.1.8
   2-Oxoglutarate + H + L-Lysine + NADPH ⇌ H2O + NADP + N6-(L-1,3-Dicarboxypropyl)-L-lysine  (mitochondrion)
   Genes: Aass or ENSG00000008311

2. r0525 N6-(L-1,3-Dicarboxypropyl)-L-lysine+NAD++H2O-->L-Glutamate+L-2-Aminoadipate6-semialdehyde+NADH+H+, EC 1.5.1.9
   H2O + NAD + N6-(L-1,3-Dicarboxypropyl)-L-lysine ⇌ L-2-Aminoadipate 6-semialdehyde + L-Glutamate + H + NADH  (mitochondrion)
   Genes: Aass or ENSG00000008311

3. AASAD3m L-2-Aminoadipate6-semialdehyde+NAD++H2O-->L-2-Aminoadipate+NADH+H+, EC 1.2.1.31
   L-2-Aminoadipate 6-semialdehyde + H2O + NAD → L-2-Aminoadipate + 2 H + NADH  (mitochondrion)
   Genes: Aldh7a1 or ENSG00000164904

4. r0450 L-2-Aminoadipate+2-Oxoglutarate-->2-Oxoadipate+L-Glutamate, EC 2.6.1.39
   L-2-Aminoadipate + 2-Oxoglutarate ⇌ 2-Oxoadipate + L-Glutamate  (mitochondrion)
   Genes: Aadat or ENSG00000109576

5. R03103 mitoMap L-2-Aminoadipate6-semialdehyde+NADP++H2O-->L-2-Aminoadipate+NADPH+H+
   L-2-Aminoadipate 6-semialdehyde + H2O + NADP → L-2-Aminoadipate + 2 H + NADPH  (mitochondrion)
   Genes: Aldh7a1 or ENSG00000164904

Genes: Aass, ENSG00000008311, Aldh7a1, ENSG00000164904, Aadat, ENSG00000109576